Phenylalanine, tyrosine and tryptophan biosynthesis in Shewanella sediminis HAW-EB3
Subsystem of KBase model GCF_000018025.1, a genome-scale metabolic model of Shewanella sediminis HAW-EB3. It holds 19 reactions and 18 genes.
The model file names no subsystems; reactions are grouped by the subsystem or pathway that their identifiers have in BiGG, VMH, KEGG or MetaCyc, so a group may be only a fragment of its pathway.

1. ATP:shikimate 3-phosphotransferase, EC 2.7.1.71
   ATP + Shikimate ⇌ ADP + H+ + 3-phosphoshikimate  (cytosol)
   Genes: SSED_RS22230
   KEGG R02412

2. Phosphoenolpyruvate:3-phosphoshikimate 5-O-(1-carboxyvinyl)-transferase, EC 2.5.1.19
   Phosphoenolpyruvate + 3-phosphoshikimate ⇌ Phosphate + 5-O--1-Carboxyvinyl-3-phosphoshikimate  (cytosol)
   Genes: SSED_RS12060
   KEGG R03460

3. 5-O-(1-Carboxyvinyl)-3-phosphoshikimate phosphate-lyase (chorismate-forming), EC 4.2.3.5
   5-O--1-Carboxyvinyl-3-phosphoshikimate → Phosphate + Chorismate  (cytosol)
   Genes: SSED_RS08480
   KEGG R01714

4. Chorismate pyruvate-lyase (amino-accepting), EC 4.1.3.27
   L-Glutamine + Chorismate → Pyruvate + L-Glutamate + H+ + Anthranilate  (cytosol)
   Genes: SSED_RS08715 and SSED_RS08720
   KEGG R00986

5. N-(5-Phospho-D-ribosyl)anthranilate:pyrophosphate phosphoribosyl-transferase, EC 2.4.2.18
   Anthranilate + PRPP → PPi + H+ + N-5-phosphoribosyl-anthranilate  (cytosol)
   Genes: SSED_RS08710
   KEGG R01073

6. N-(5-Phospho-beta-D-ribosyl)anthranilate ketol-isomerase, EC 5.3.1.24
   N-5-phosphoribosyl-anthranilate ⇌ 1-(2-carboxyphenylamino)-1-deoxyribulose 5-phosphate  (cytosol)
   Genes: SSED_RS08705
   KEGG R03509

7. 1-(2-Carboxyphenylamino)-1-deoxy-D-ribulose-5-phosphate carboxy-lyase(cyclizing), EC 4.1.1.48
   H+ + 1-(2-carboxyphenylamino)-1-deoxyribulose 5-phosphate → H2O + CO2 + Indoleglycerol phosphate  (cytosol)
   Genes: SSED_RS08705
   KEGG R03508

8. (1S,2R)-1-C-(indol-3-yl)glycerol 3-phosphate D-glyceraldehyde-3-phosphate-lyase, EC 4.1.2.8, 4.2.1.20
   Indoleglycerol phosphate ⇌ Glyceraldehyde3-phosphate + indol  (cytosol)
   Genes: SSED_RS08700 and SSED_RS08695
   KEGG R02340

9. L-serine hydro-lyase (adding indole; L-tryptophan-forming), EC 4.2.1.122, 4.2.1.20
   L-Serine + indol → H2O + L-Tryptophan  (cytosol)
   Genes: SSED_RS08700 and SSED_RS08695
   KEGG R00674

10. chorismate pyruvate-lyase (amino-accepting; anthranilate-forming), EC 4.1.3.27
   NH3 + Chorismate → H2O + Pyruvate + H+ + Anthranilate  (cytosol)
   Genes: SSED_RS08715 and SSED_RS08720
   KEGG R00985

11. Chorismate pyruvatemutase, EC 5.4.99.5
   Chorismate → Prephenate  (cytosol)
   KEGG R01715

12. Prephenate:NAD+ oxidoreductase(decarboxylating), EC 1.3.1.12
   NAD + Prephenate → NADH + CO2 + p-hydroxyphenylpyruvate  (cytosol)
   Genes: SSED_RS05975
   KEGG R01728

13. Prephenate:NADP+ oxidoreductase(decarboxylating), EC 1.3.1.13
   NADP + Prephenate → NADPH + CO2 + p-hydroxyphenylpyruvate  (cytosol)
   Genes: SSED_RS05975
   KEGG R01730

14. prephenate hydro-lyase (decarboxylating; phenylpyruvate-forming), EC 4.2.1.51, 4.2.1.91
   H+ + Prephenate → H2O + CO2 + Phenylpyruvate  (cytosol)
   Genes: SSED_RS05995
   KEGG R01373

15. L-arogenate:2-oxoglutarate aminotransferase, EC 2.6.1.57, 2.6.1.78
   Oxaloacetate + Pretyrosine ⇌ L-Aspartate + Prephenate  (cytosol)
   Genes: SSED_RS11650
   KEGG R01731

16. Shikimate:NADP+ 3-oxidoreductase, EC 1.1.1.25, 1.1.1.282
   NADP + Shikimate ⇌ NADPH + H+ + 3-Dehydroshikimate  (cytosol)
   Genes: SSED_RS00215
   KEGG R02413

17. Phosphoenolpyruvate:D-erythrose-4-phosphate C-(1-carboxyvinyl)transferase (phosphate hydrolysing, 2-carboxy-2-oxoethyl-forming), EC 2.5.1.54, 4.1.2.15
   H2O + Phosphoenolpyruvate + D-Erythrose4-phosphate → Phosphate + DAHP  (cytosol)
   Genes: SSED_RS05970 and SSED_RS05995 and SSED_RS04820 and SSED_RS09730
   KEGG R01826

18. 2-Dehydro-3-deoxy-D-arabino-heptonate 7-phosphate phosphate-lyase (cyclyzing), EC 4.2.3.4
   DAHP → Phosphate + 5-Dehydroquinate  (cytosol)
   Genes: SSED_RS22225
   KEGG R03083

19. 3-Dehydroquinate hydro-lyase, EC 4.2.1.10
   5-Dehydroquinate → H2O + 3-Dehydroshikimate  (cytosol)
   Genes: SSED_RS21300
   KEGG R03084

Genes: SSED_RS08700, SSED_RS08695, SSED_RS22230, SSED_RS05975, SSED_RS22225, SSED_RS08715, SSED_RS08720, SSED_RS00215, SSED_RS05995, SSED_RS08480, SSED_RS11650, SSED_RS08705, SSED_RS08710, SSED_RS12060, SSED_RS21300, SSED_RS05970, SSED_RS04820, SSED_RS09730